Path2Models BMID000000141604: Valine, leucine and isoleucine degradation
Organism: Salinispora tropica (strain ATCC BAA-916 / DSM 44818 / CNB-440)
31 reactions and 50 genes.
The model assigns no subsystems; reactions are grouped by the KEGG pathway of their KEGG reaction, so a group may be only a fragment of its pathway. Arrows are two-way because the pipeline did not curate directions.

- CoA + acetoacetyl-CoA(4-) ⇌ 2 acetyl-CoA(4-) in the intracellular. Acetyl-CoA:acetyl-CoA C-acetyltransferase (EC 2.3.1.16, 2.3.1.9), encoded by STROP_RS00710 or STROP_RS04605 or STROP_RS13125 or STROP_RS13150 or STROP_RS13300 or STROP_RS14060 or STROP_RS18150. KEGG R00238.
- acetoacetate + acetyl-CoA(4-) ⇌ (3S)-3-hydroxy-3-methylglutaryl-CoA(5-) in the intracellular. (S)-3-hydroxy-3-methylglutaryl-CoA acetoacetate-lyase (acetyl-CoA-forming) (EC 4.1.3.4), encoded by STROP_RS00130. KEGG R01360.
- H2O + 3-methylglutaconyl-CoA ⇌ (3S)-3-hydroxy-3-methylglutaryl-CoA(5-) in the intracellular. (S)-3-Hydroxy-3-methylglutaryl-CoA hydro-lyase (trans-3-methylglutaconyl-CoA-forming) (EC 4.2.1.18), encoded by STROP_RS17360. KEGG R02085.
- CoA + 2-methylacetoacetyl-CoA(4-) ⇌ acetyl-CoA(4-) + propionyl-CoA(4-) in the intracellular. acetyl-CoA:propanoyl-CoA 2-C-acetyltransferase (EC 2.3.1.16, 2.3.1.9), encoded by pcaF or STROP_RS07680 or STROP_RS22615. KEGG R00927.
- H(+) + (S)-methylmalonyl-CoA(5-) + ADP + phosphate ⇌ ATP + bicarbonate + propionyl-CoA(4-) in the intracellular. Propanoyl-CoA:carbon-dioxide ligase (ADP-forming) (EC 6.4.1.3), encoded by STROP_RS04340 or STROP_RS21830. KEGG R01859.
- CoA + NAD(+) + (S)-methylmalonate semialdehyde ⇌ NADH(2-) + CO(2) + propionyl-CoA(4-) in the intracellular. (S)-Methylmalonate semialdehyde:NAD+ oxidoreductase (CoA-propanoylating) (EC 1.2.1.27), encoded by STROP_RS14985. KEGG R00935.
- 2 H(+) + (S)-3-methyl-2-oxovalerate + Thiamine diphosphate ⇌ CO(2) + 2-Methyl-1-hydroxybutyl-TPP in the intracellular. R07603 (EC 1.2.4.4), encoded by STROP_RS16900 or STROP_RS04240 or lpdA. KEGG R07603.
- H(+) + [Dihydrolipoyllysine-residue (2-methylpropanoyl)transferase] S-(2-methylbutanoyl)dihydrolipoyllysine + Thiamine diphosphate ⇌ 2-Methyl-1-hydroxybutyl-TPP + Enzyme N6-(lipoyl)lysine in the intracellular. R07604 (EC 1.2.4.4), encoded by STROP_RS16900 or STROP_RS04240 or lpdA. KEGG R07604.
- H(+) + NADH(2-) + Enzyme N6-(lipoyl)lysine ⇌ dihydrolipoylprotein + NAD(+) in the intracellular. enzyme N6-(dihydrolipoyl)lysine:NAD+ oxidoreductase (EC 1.8.1.4), encoded by STROP_RS04240 or lpdA or STROP_RS03530 or STROP_RS03535 or sucB or STROP_RS18545 or STROP_RS16900 or STROP_RS00530 or STROP_RS00535 or pdhA or STROP_RS06155 or pdhA or STROP_RS10560 or STROP_RS10565 or STROP_RS12515 or aceE. KEGG R07618.
- dihydrolipoylprotein + 2-methylbutanoyl-CoA ⇌ CoA + [Dihydrolipoyllysine-residue (2-methylpropanoyl)transferase] S-(2-methylbutanoyl)dihydrolipoyllysine in the intracellular. (S)-2-methylbutanoyl-CoA:enzyme N6-(dihydrolipoyl)lysine S-(2-methylbutanoyl)transferase (EC 2.3.1.168), encoded by STROP_RS04240 or lpdA or STROP_RS16900. KEGG R03174.
- H2O + NAD(+) + (S)-methylmalonate semialdehyde ⇌ 2 H(+) + NADH(2-) + methylmalonate(2-) in the intracellular. (S)-Methylmalonate semialdehyde:NAD+ oxidoreductase (EC 1.2.1.3), encoded by STROP_RS00395 or STROP_RS04190 or exaC. KEGG R03869.
- H(+) + NADH(2-) + NH4(+) + 3-methyl-2-oxobutanoate ⇌ L-valine zwitterion + H2O + NAD(+) in the intracellular. L-Valine:NAD+ oxidoreductase(deaminating) (EC 1.4.1.23, 1.4.1.9), encoded by STROP_RS00800 or ilvE or STROP_RS06245. KEGG R01434.
- H(+) + NADH(2-) + NH4(+) + 4-methyl-2-oxopentanoate ⇌ L-leucine zwitterion + H2O + NAD(+) in the intracellular. L-leucine:NAD+ oxidoreductase (deaminating) (EC 1.4.1.9), encoded by ilvE or STROP_RS06245. KEGG R01088.
- 4-methyl-2-oxopentanoate + L-glutamate ⇌ L-leucine zwitterion + 2-oxoglutarate in the intracellular. L-Leucine:2-oxoglutarate aminotransferase (EC 2.6.1.42, 2.6.1.6, 2.6.1.67), encoded by ilvE or STROP_RS06245 or MetaCyc_GI49_1056_MONOMER or MetaCyc_GI49_1261_MONOMER. KEGG R01090.
- 3-methyl-2-oxobutanoate + L-glutamate ⇌ L-valine zwitterion + 2-oxoglutarate in the intracellular. L-Valine:2-oxoglutarate aminotransferase (EC 2.6.1.42, 2.6.1.6), encoded by ilvE or STROP_RS06245 or STROP_RS00800 or MetaCyc_GI49_1056_MONOMER or MetaCyc_GI49_1261_MONOMER. KEGG R01214.
- 2-oxoglutarate + L-isoleucine zwitterion ⇌ (S)-3-methyl-2-oxovalerate + L-glutamate in the intracellular. L-Isoleucine:2-oxoglutarate aminotransferase (EC 2.6.1.42, 2.6.1.67), encoded by ilvE or STROP_RS06245 or MetaCyc_GI49_1056_MONOMER or MetaCyc_GI49_1261_MONOMER. KEGG R02199.
- H2O + L-isoleucine zwitterion + dioxygen ⇌ NH4(+) + hydrogen peroxide + (S)-3-methyl-2-oxovalerate in the intracellular. L-Isoleucine:oxygen oxidoreductase (deaminating) (EC 1.4.3.2), encoded by ilvE or STROP_RS06245. KEGG R02197.
- 2-oxoglutarate + (S)-3-aminoisobutyric acid zwitterion ⇌ L-glutamate + (S)-methylmalonate semialdehyde in the intracellular. L-3-amino-isobutanoate:2-oxoglutarate aminotransferase (EC 2.6.1.22), encoded by MetaCyc_GI49_3028_MONOMER. KEGG R04188.
- 3-hydroxy-2-isobutyrate + NAD(+) ⇌ H(+) + NADH(2-) + (S)-methylmalonate semialdehyde in the intracellular. 3-Hydroxy-2-methylpropanoate:NAD+ oxidoreductase (EC 1.1.1.31, 1.1.1.35), no gene assigned. KEGG R05066.
- H(+) + [Dihydrolipoyllysine-residue (2-methylpropanoyl)transferase] S-(2-methylpropanoyl)dihydrolipoyllysine + Thiamine diphosphate ⇌ 2-Methyl-1-hydroxypropyl-TPP + Enzyme N6-(lipoyl)lysine in the intracellular. R07600 (EC 1.2.4.4), encoded by STROP_RS16900. KEGG R07600.
- 2 H(+) + 3-methyl-2-oxobutanoate + Thiamine diphosphate ⇌ CO(2) + 2-Methyl-1-hydroxypropyl-TPP in the intracellular. R07599 (EC 1.2.4.4), encoded by STROP_RS16900. KEGG R07599.
- 2 H(+) + 4-methyl-2-oxopentanoate + Thiamine diphosphate ⇌ CO(2) + 3-Methyl-1-hydroxybutyl-TPP in the intracellular. R07601 (EC 1.2.4.4), encoded by STROP_RS16900. KEGG R07601.
- H(+) + [Dihydrolipoyllysine-residue (2-methylpropanoyl)transferase] S-(3-methylbutanoyl)dihydrolipoyllysine + Thiamine diphosphate ⇌ 3-Methyl-1-hydroxybutyl-TPP + Enzyme N6-(lipoyl)lysine in the intracellular. R07602 (EC 1.2.4.4), encoded by STROP_RS16900. KEGG R07602.
- H2O + 2-methylbut-2-enoyl-CoA ⇌ (2S,3S)-3-hydroxy-2-methylbutanoyl-CoA(4-) in the intracellular. (2S,3S)-3-Hydroxy-2-methylbutanoyl-CoA hydro-liase (EC 4.2.1.17), encoded by STROP_RS13105 or STROP_RS13165 or STROP_RS13280 or STROP_RS22455. KEGG R04204.
- succinyl-CoA(5-) ⇌ (R)-methylmalonyl-CoA(5-) in the intracellular. (R)-Methylmalonyl-CoA CoA-carbonylmutase (EC 5.4.99.2), encoded by STROP_RS04215 or STROP_RS18140 or STROP_RS19185. KEGG R00833.
- (R)-methylmalonyl-CoA(5-) ⇌ (S)-methylmalonyl-CoA(5-) in the intracellular. Methylmalonyl-CoA epimerase (EC 5.1.99.1), encoded by mce. KEGG R02765.
- H2O + methacrylyl-CoA ⇌ (S)-3-hydroxyisobutyryl-CoA in the intracellular. (S)-3-Hydroxyisobutyryl-CoA hydro-lyase (EC 4.2.1.17), encoded by STROP_RS13105 or STROP_RS13165 or STROP_RS13280 or STROP_RS22455. KEGG R04224.
- AH2 + methacrylyl-CoA ⇌ isobutyryl-CoA + an oxidized electron acceptor in the intracellular. 2-methylpropanoyl-CoA:(acceptor) 2,3-oxidoreductase (EC 1.3.8.1, 1.3.8.7, 1.3.99.-, 1.3.99.12), encoded by STROP_RS03455 or STROP_RS07855 or STROP_RS21820. KEGG R02661.
- AH2 + 2-methylbut-2-enoyl-CoA ⇌ 2-methylbutanoyl-CoA + an oxidized electron acceptor in the intracellular. (S)-2-methylbutanoyl-CoA:acceptor 2,3-oxidoreductase (EC 1.3.8.1, 1.3.8.7, 1.3.99.12, 1.3.99.2, 1.3.99.3), encoded by STROP_RS03455 or STROP_RS07855 or STROP_RS21820. KEGG R03172.
- H(+) + isovaleryl-CoA + FAD ⇌ H(+) + FADH2 + 3-methylbut-2-enoyl-CoA in the intracellular. 3-methylbutanoyl-CoA:(acceptor) 2,3-oxidoreductase (EC 1.3.8.4, 1.3.8.7, 1.3.99.10, 1.3.99.3), encoded by STROP_RS03455 or STROP_RS07855 or STROP_RS21820. KEGG R04095.
- H2O + 3-methylbut-2-enoyl-CoA ⇌ 3-hydroxyisovaleryl-CoA in the intracellular. 3-Hydroxyisopentyl-CoA hydro-lyase (EC 4.2.1.17), encoded by STROP_RS13105 or STROP_RS13165 or STROP_RS13280 or STROP_RS22455. KEGG R04137.

Genes: STROP_RS04240, lpdA, STROP_RS03530, STROP_RS03535, sucB, STROP_RS18545, STROP_RS16900, STROP_RS00530, STROP_RS00535, pdhA, STROP_RS06155, STROP_RS10560, STROP_RS10565, STROP_RS12515, aceE, STROP_RS00710, STROP_RS04605, STROP_RS13125, STROP_RS13150, STROP_RS13300, STROP_RS14060, STROP_RS18150, STROP_RS00130, STROP_RS17360, STROP_RS13105, STROP_RS13165, STROP_RS13280, STROP_RS22455, ilvE, STROP_RS06245, STROP_RS00800, MetaCyc_GI49_1056_MONOMER, MetaCyc_GI49_1261_MONOMER, pcaF, STROP_RS07680, STROP_RS22615, STROP_RS04215, STROP_RS18140, STROP_RS19185, mce, STROP_RS04340, STROP_RS21830, STROP_RS00395, STROP_RS04190, exaC, STROP_RS14985, STROP_RS03455, STROP_RS07855, STROP_RS21820, MetaCyc_GI49_3028_MONOMER